Phospholipid Biosynthesis CL(14:0/16:0/14:0/16:0) (SMP0603011)

Organism: Escherichia coli str. K-12 substr. DH10B
Category: Metabolite Pathway / Metabolic

Description
Phospholipids are membrane components in E. coli. The major phospholipids of E. coli are phosphatidylethanolamine, phosphatidylglycerol, and cardiolipin. All phospholipids contain sn-glycerol-3-phosphate esterified with fatty acids at the sn-1 and sn-2 positions. The reaction starts from a glycerone phosphate (dihydroxyacetone phosphate) produced in glycolysis. The glycerone phosphate is transformed into an sn-glycerol 3-phosphate (glycerol 3 phosphate) by NADPH-driven glycerol-3-phosphate dehydrogenase. sn-Glycerol 3-phosphate is transformed to a 1-acyl-sn-glycerol 3-phosphate (lysophosphatidic acid). This can be achieved by an sn-glycerol-3-phosphate acyltransferase that interacts either with a long-chain acyl-CoA or with an acyl-[acp]. The 1-acyl-sn-glycerol 3-phosphate is transformed into a 1,2-diacyl-sn-glycerol 3-phosphate (phosphatidic acid) through a 1-acylglycerol-3-phosphate O-acyltransferase. This compound is then converted into a CPD-diacylglycerol through a CTP phosphatidate cytididyltransferase. CPD-diacylglycerol can be transformed either into an L-1-phosphatidylserine or an L-1-phosphatidylglycerol-phosphate through a phosphatidylserine synthase or a phosphatidylglycerophosphate synthase, respectively. The L-1-phosphatidylserine transforms into L-1-phosphatidylethanolamine through a phosphatidylserine decarboxylase. On the other hand, L-1-phosphatidylglycerol-phosphate gets transformed into an L-1-phosphatidyl-glycerol through a phosphatidylglycerophosphatase. These 2 products combine to produce a cardiolipin and an ethanolamine. The L-1 phosphatidyl-glycerol can also interact with cardiolipin synthase resulting in a glycerol and a cardiolipin.

References
PMID 8041620, PMID 9278503, PMID 16738553, PMID 10074094, PMID 6251087, PMID 6997313, PMID 1557036, PMID 2995358, PMID 2002065, PMID 9205837, PMID 3042771, PMID 7610040, PMID 3003065, PMID 8195097, PMID 9097040, PMID 2846511, PMID 8940025